Sulfur metabolism in Neisseria cinerea
Subsystem of 483.52 (emmamglass/Bacterial_Pathogens_GENRE_Database), a genome-scale metabolic model of Neisseria cinerea. It holds 3 reactions and 3 genes.
The model file names no subsystems; reactions are grouped by the subsystem or pathway that their identifiers have in BiGG, VMH, KEGG or MetaCyc, so a group may be only a fragment of its pathway.
Identifiers like pam:PANA_1376 are KEGG genes, often of other species, which seem to stand in for this genome's matching genes.

reaction | equation | compartment | EC | gene rule | PMID
rxn07204_c: alkanesulfonate, reduced-FMN:oxygen oxidoreductase | Alkanesulfonate + O2 + FMNH2 <-> H2O + FMN + Sulfite + RCHO | cytosol | 1.14.14.5 | pam:PANA_1376 | -
rxn01416_c: thiosulfate:cyanide sulfurtranserase | HCN + H2S2O3 <-> Thiocyanate + H+ + Sulfite | cytosol | 2.8.1.1 | bri:FDF13_08965 | -
rxn16341_c: hydrogen-sulfide:flavocytochrome c oxidoreductase | 2 Cytochrome c3+ + H2S <-> H+ + S + 2 Cytochrome c2+ | cytosol | 1.8.2.3 | azd:CDA09_01115 | -